# Microbial metabolism in diverse environments - Sphingopyxis indica (part 2 of 2)
KEGG pathway sina01120
Organism: Sphingopyxis indica (Prokaryotes > Bacteria > Alphaproteobacteria > Sphingopyxis)
Genes are placed on KEGG's reference pathway by orthology. The organism may not use every step.
Only part of this genome's gene assignments is listed here.

Further reactions:
- Uroporphyrinogen III <=> Precorrin 2. 2 S-Adenosyl-L-methionine + Uroporphyrinogen III <=> 2 S-Adenosyl-L-homocysteine + Precorrin 2 (R03194, EC 2.1.1.107). Catalysed by uroporphyrin-III C-methyltransferase / precorrin-2 dehydrogenase / sirohydrochlorin ferrochelatase: KNJ79_04310; uroporphyrin-III C-methyltransferase: cobA (KNJ79_08120), cobA (KNJ79_08690).
- Precorrin 2 <=> Sirohydrochlorin. Precorrin 2 + NAD+ <=> Sirohydrochlorin + NADH + H+ (R03947, EC 1.3.1.76). Catalysed by uroporphyrin-III C-methyltransferase / precorrin-2 dehydrogenase / sirohydrochlorin ferrochelatase: KNJ79_04310.
- Isocitrate <=> Glyoxylate. Isocitrate <=> Succinate + Glyoxylate (R00479, EC 4.1.3.1). Catalysed by isocitrate/methylisocitrate lyase: KNJ79_11435.
- 3-Phospho-D-glycerate <=> 3-Phosphonooxypyruvate. 3-Phospho-D-glycerate + NAD+ <=> 3-Phosphonooxypyruvate + NADH + H+ (R01513, EC 1.1.1.95). Catalysed by D-3-phosphoglycerate dehydrogenase / 2-oxoglutarate reductase: serA (KNJ79_13275).
- D-Ribose 5-phosphate <=> 5-Phospho-alpha-D-ribose 1-diphosphate. ATP + D-Ribose 5-phosphate <=> AMP + 5-Phospho-alpha-D-ribose 1-diphosphate (R01049, EC 2.7.6.1). Catalysed by ribose-phosphate pyrophosphokinase: KNJ79_18870.
- L-Serine <=> O-Acetyl-L-serine. L-Serine + Acetyl-CoA <=> O-Acetyl-L-serine + CoA (R00586, EC 2.3.1.30). Catalysed by serine O-acetyltransferase: cysE (KNJ79_11600).
- Hydrogen sulfide + O-Acetyl-L-serine <=> Acetate + L-Cysteine. O-Acetyl-L-serine + Hydrogen sulfide <=> L-Cysteine + Acetate (R00897, EC 2.5.1.47). Catalysed by cysteine synthase: KNJ79_05980, cysK (KNJ79_11420).
- L-Serine <=> 5,10-Methylenetetrahydromethanopterin. L-Serine + 5,6,7,8-Tetrahydromethanopterin <=> 5,10-Methylenetetrahydromethanopterin + Glycine + H2O (R09099, EC 2.1.2.1). Catalysed by glycine hydroxymethyltransferase: KNJ79_11770.
- 2-Phospho-D-glycerate <=> 3-Phospho-D-glycerate (R01518, EC 5.4.2.11). Catalysed by 2,3-bisphosphoglycerate-dependent phosphoglycerate mutase: gpmA (KNJ79_21840).
- alpha-D-Glucose 6-phosphate <=> beta-D-Fructose 6-phosphate (R02740, EC 5.3.1.9). Catalysed by glucose-6-phosphate isomerase: pgi.
- Homogentisate <=> 4-Maleylacetoacetate. Homogentisate + Oxygen <=> 4-Maleylacetoacetate (R02519, EC 1.13.11.5). Catalysed by homogentisate 1,2-dioxygenase: hmgA (KNJ79_17960).
- 4-Maleylacetoacetate <=> 4-Fumarylacetoacetate (R03181, EC 5.2.1.2). Catalysed by maleylacetoacetate isomerase: maiA (KNJ79_10200).
- Hydroquinone <=> cis,cis-4-Hydroxymuconic semialdehyde. Hydroquinone + Oxygen <=> cis,cis-4-Hydroxymuconic semialdehyde (R05246, EC 1.13.11.66). Catalysed by hydroquinone 1,2-dioxygenase: KNJ79_19535, linE (KNJ79_19710).
- Hydroquinone <=> Chlorohydroquinone. Hydrochloric acid + Hydroquinone + Glutathione disulfide <=> Chlorohydroquinone + 2 Glutathione (R05267, EC 2.5.1.-). Catalysed by 2,5-dichlorohydroquinone reductive dechlorinase: linD (KNJ79_19690).
- 2,5-Dihydroxybenzoate <=> Maleylpyruvate. 2,5-Dihydroxybenzoate + Oxygen <=> Maleylpyruvate (R02656, EC 1.13.11.4). Catalysed by gentisate 1,2-dioxygenase: KNJ79_17900.
- 3,4-Dihydroxybenzoate <=> 3-Carboxy-cis,cis-muconate. 3,4-Dihydroxybenzoate + Oxygen <=> 3-Carboxy-cis,cis-muconate (R01631, EC 1.13.11.3). Catalysed by protocatechuate 3,4-dioxygenase, alpha subunit: pcaG (KNJ79_18275); protocatechuate 3,4-dioxygenase, beta subunit: pcaH (KNJ79_18280).
- 3,4-Dihydroxybenzoate <=> 4-Carboxy-2-hydroxymuconate semialdehyde. 3,4-Dihydroxybenzoate + Oxygen <=> 4-Carboxy-2-hydroxymuconate semialdehyde (R01632, EC 1.13.11.8). Catalysed by protocatechuate 4,5-dioxygenase, alpha chain: ligA (KNJ79_13855); protocatechuate 4,5-dioxygenase, beta chain: KNJ79_13850.
- 4-Hydroxybenzoate <=> 3,4-Dihydroxybenzoate. 4-Hydroxybenzoate + Oxygen + NADPH + H+ <=> 3,4-Dihydroxybenzoate + NADP+ + H2O (R01298, EC 1.14.13.2). Catalysed by p-hydroxybenzoate 3-monooxygenase: pobA (KNJ79_13890).
- S-(Hydroxymethyl)glutathione <=> S-Formylglutathione. S-(Hydroxymethyl)glutathione + NAD+ <=> S-Formylglutathione + NADH + H+ (R06983, EC 1.1.1.284). Catalysed by S-(hydroxymethyl)glutathione dehydrogenase / alcohol dehydrogenase: KNJ79_01370, KNJ79_12730.
- S-Formylglutathione <=> Formate. S-Formylglutathione + H2O <=> Formate + Glutathione (R00527, EC 3.1.2.12). Catalysed by S-formylglutathione hydrolase: fghA (KNJ79_12705).
- 2-Dehydro-3-deoxy-D-gluconate <=> (4S)-4,6-Dihydroxy-2,5-dioxohexanoate. 2-Dehydro-3-deoxy-D-gluconate + NAD+ <=> (4S)-4,6-Dihydroxy-2,5-dioxohexanoate + NADH + H+ (R01542, EC 1.1.1.127). Catalysed by 2-dehydro-3-deoxy-D-gluconate 5-dehydrogenase: kduD (KNJ79_12420).
- L-Aspartate 4-semialdehyde <=> (2S,4S)-4-Hydroxy-2,3,4,5-tetrahydrodipicolinate. L-Aspartate 4-semialdehyde + Pyruvate <=> (2S,4S)-4-Hydroxy-2,3,4,5-tetrahydrodipicolinate + H2O (R10147, EC 4.3.3.7). Catalysed by 4-hydroxy-tetrahydrodipicolinate synthase: dapA (KNJ79_07290).
- Ectoine <=> 5-Hydroxyectoine. Ectoine + 2-Oxoglutarate + Oxygen <=> 5-Hydroxyectoine + Succinate + CO2 (R08050, EC 1.14.11.55). Catalysed by ectoine hydroxylase: thpD (KNJ79_07380).
- 2-Hydroxy-5-carboxymethylmuconate semialdehyde <=> 5-Carboxymethyl-2-hydroxymuconate. 2-Hydroxy-5-carboxymethylmuconate semialdehyde + NADP+ + H2O <=> 5-Carboxymethyl-2-hydroxymuconate + NADPH + H+ (R04419, EC 1.1.1.312). Catalysed by 2-hydroxy-4-carboxymuconate semialdehyde hemiacetal dehydrogenase: KNJ79_13845.
- 3-Hydroxypimeloyl-CoA <=> 3-Oxopimeloyl-CoA. 3-Hydroxypimeloyl-CoA + NAD+ <=> 3-Oxopimeloyl-CoA + NADH + H+ (R05305, EC 1.1.1.35). Catalysed by 3-hydroxyacyl-CoA dehydrogenase: KNJ79_01395.
- Xanthine <=> Urate. Xanthine + NAD+ + H2O <=> Urate + NADH + H+ (R02103, EC 1.17.1.4). Catalysed by xanthine dehydrogenase YagR molybdenum-binding subunit: KNJ79_02785; xanthine dehydrogenase YagS FAD-binding subunit: KNJ79_02790; xanthine dehydrogenase YagT iron-sulfur-binding subunit: paoA (KNJ79_02795).
- Ammonia <=> L-Glutamine. ATP + L-Glutamate + Ammonia <=> ADP + Orthophosphate + L-Glutamine (R00253, EC 6.3.1.2). Catalysed by glutamine synthetase: glnA (KNJ79_03900).
- 3'-Phosphoadenylyl sulfate <=> Adenylyl sulfate. 3'-Phosphoadenylyl sulfate + H2O <=> Adenylyl sulfate + Orthophosphate (R00508, EC 3.1.3.7). Catalysed by 3'(2'), 5'-bisphosphate nucleotidase: KNJ79_10040.
- 3-Oxoadipate <=> 2-Maleylacetate. 3-Oxoadipate + NAD+ <=> 2-Maleylacetate + NADH + H+ (R02988, EC 1.3.1.32). Catalysed by maleylacetate reductase: KNJ79_17970, KNJ79_17980, KNJ79_21075.
- 3-Oxoadipate <=> 2-Maleylacetate. 3-Oxoadipate + NADP+ <=> 2-Maleylacetate + NADPH + H+ (R02989, EC 1.3.1.32). Catalysed by maleylacetate reductase: KNJ79_17970, KNJ79_17980, KNJ79_21075.
- Methanethiol <=> Dimethyl sulfide. S-Adenosyl-L-methionine + Methanethiol <=> S-Adenosyl-L-homocysteine + Dimethyl sulfide (R11546, EC 2.1.1.334). Catalysed by methanethiol S-methyltransferase: KNJ79_08895.
- Thiosulfate <=> Sulfite. Thiosulfate + Cyanide ion <=> Sulfite + Thiocyanate (R01931, EC 2.8.1.1). Catalysed by thiosulfate/3-mercaptopyruvate sulfurtransferase: sseA (KNJ79_02520).
- Parapyruvate <=> Pyruvate. Parapyruvate <=> 2 Pyruvate (R00008, EC 4.1.3.17). Catalysed by 4-hydroxy-4-methyl-2-oxoglutarate aldolase: ligK (KNJ79_13875).
- D-Glucose 1-phosphate <=> UDP-glucose. UTP + D-Glucose 1-phosphate <=> Diphosphate + UDP-glucose (R00289, EC 2.7.7.9). Catalysed by UTP--glucose-1-phosphate uridylyltransferase: galU (KNJ79_15070), galU (KNJ79_16730).
- UDP-glucose <=> UDP-glucuronate. UDP-glucose + H2O + 2 NAD+ <=> UDP-glucuronate + 2 NADH + 2 H+ (R00286, EC 1.1.1.22). Catalysed by UDPglucose 6-dehydrogenase: KNJ79_06635, KNJ79_15085.
- 4-Carboxy-4-hydroxy-2-oxoadipate <=> Pyruvate + Oxaloacetate. 4-Carboxy-4-hydroxy-2-oxoadipate <=> Oxaloacetate + Pyruvate (R00350, EC 4.1.3.17). Catalysed by 4-hydroxy-4-methyl-2-oxoglutarate aldolase: ligK.
- O-Phospho-L-serine <=> L-Serine. O-Phospho-L-serine + H2O <=> L-Serine + Orthophosphate (R00582, EC 3.1.3.3). Catalysed by phosphoserine phosphatase: serB (KNJ79_07835).
- Ethanol <=> Acetaldehyde. Ethanol + NAD+ <=> Acetaldehyde + NADH + H+ (R00754, EC 1.1.1.1). Catalysed by S-(hydroxymethyl)glutathione dehydrogenase / alcohol dehydrogenase: KNJ79_01370, KNJ79_12730.
- D-Fructose 1-phosphate <=> Glycerone phosphate. D-Fructose 1-phosphate <=> Glycerone phosphate + D-Glyceraldehyde (R02568, EC 4.1.2.13). Catalysed by fructose-bisphosphate aldolase, class I: KNJ79_11255.
- alpha-D-Glucose <=> beta-D-Glucose (R01602, EC 5.1.3.3). Catalysed by aldose 1-epimerase: KNJ79_17410.
- D-Glucono-1,5-lactone <=> D-Gluconic acid. D-Glucono-1,5-lactone + H2O <=> D-Gluconic acid (R01519, EC 3.1.1.17). Catalysed by gluconolactonase: KNJ79_16940.
- beta-D-Glucose <=> beta-D-Glucose 6-phosphate. ATP + beta-D-Glucose <=> ADP + beta-D-Glucose 6-phosphate (R01600, EC 2.7.1.2). Catalysed by glucokinase: glk (KNJ79_07840), KNJ79_22035.
- alpha-D-Glucose <=> alpha-D-Glucose 6-phosphate. ATP + alpha-D-Glucose <=> ADP + alpha-D-Glucose 6-phosphate (R01786, EC 2.7.1.2). Catalysed by glucokinase: glk, KNJ79_22035.
- Butanal <=> Butanoyl-CoA. Butanal + CoA + NAD+ <=> Butanoyl-CoA + NADH + H+ (R01172, EC 1.2.1.10). Catalysed by acetaldehyde dehydrogenase: KNJ79_18295.
- myo-Inositol <=> 2,4,6/3,5-Pentahydroxycyclohexanone. myo-Inositol + NAD+ <=> 2,4,6/3,5-Pentahydroxycyclohexanone + NADH + H+ (R01183, EC 1.1.1.18). Catalysed by myo-inositol 2-dehydrogenase / D-chiro-inositol 1-dehydrogenase: iolG (KNJ79_15425).
- 2,4,6/3,5-Pentahydroxycyclohexanone <=> 3D-3,5/4-Trihydroxycyclohexane-1,2-dione. 2,4,6/3,5-Pentahydroxycyclohexanone <=> 3D-3,5/4-Trihydroxycyclohexane-1,2-dione + H2O (R02782, EC 4.2.1.44). Catalysed by inosose dehydratase: iolE (KNJ79_15405).
- 3D-3,5/4-Trihydroxycyclohexane-1,2-dione <=> 5-Deoxy-D-glucuronate. 3D-3,5/4-Trihydroxycyclohexane-1,2-dione + H2O <=> 5-Deoxy-D-glucuronate (R08603, EC 3.7.1.22). Catalysed by 3D-(3,5/4)-trihydroxycyclohexane-1,2-dione acylhydrolase (decyclizing): iolD (KNJ79_15410).
- 5-Deoxy-D-glucuronate <=> 2-Deoxy-5-keto-D-gluconic acid (R08503, EC 5.3.1.30). Catalysed by 5-deoxy-glucuronate isomerase: iolB (KNJ79_15400).
- 2-Deoxy-5-keto-D-gluconic acid <=> 2-Deoxy-5-keto-D-gluconic acid 6-phosphate. 2-Deoxy-5-keto-D-gluconic acid + ATP <=> 2-Deoxy-5-keto-D-gluconic acid 6-phosphate + ADP (R05661, EC 2.7.1.92). Catalysed by 5-dehydro-2-deoxygluconokinase: iolC (KNJ79_15415).
- D-Glucuronate <=> D-Fructuronate (R01482, EC 5.3.1.12). Catalysed by glucuronate isomerase: uxaC.
- Pyridoxamine <=> Pyridoxal. Pyridoxamine + H2O + Oxygen <=> Pyridoxal + Ammonia + Hydrogen peroxide (R01710, EC 1.4.3.5). Catalysed by pyridoxamine 5'-phosphate oxidase: pdxH (KNJ79_13100).
- Pyridoxine <=> Pyridoxal. Pyridoxine + Oxygen <=> Pyridoxal + Hydrogen peroxide (R01711, EC 1.4.3.5). Catalysed by pyridoxamine 5'-phosphate oxidase: pdxH.
- L-Homoserine <=> O-Phospho-L-homoserine. ATP + L-Homoserine <=> ADP + O-Phospho-L-homoserine (R01771, EC 2.7.1.39). Catalysed by homoserine kinase type II: thrB (KNJ79_07925).
- O-Phospho-L-homoserine <=> L-Threonine. O-Phospho-L-homoserine + H2O <=> L-Threonine + Orthophosphate (R01466, EC 4.2.3.1). Catalysed by threonine synthase: KNJ79_08440.
- L-Threonine <=> Glycine. L-Threonine <=> Glycine + Acetaldehyde (R00751, EC 4.1.2.48). Catalysed by threonine aldolase: KNJ79_13365.
- L-Homoserine <=> L-Aspartate 4-semialdehyde. L-Homoserine + NAD+ <=> L-Aspartate 4-semialdehyde + NADH + H+ (R01773, EC 1.1.1.3). Catalysed by homoserine dehydrogenase: KNJ79_17600.
- L-Homoserine <=> L-Aspartate 4-semialdehyde. L-Homoserine + NADP+ <=> L-Aspartate 4-semialdehyde + NADPH + H+ (R01775, EC 1.1.1.3). Catalysed by homoserine dehydrogenase: KNJ79_17600.
- L-Homoserine <=> O-Succinyl-L-homoserine. Succinyl-CoA + L-Homoserine <=> CoA + O-Succinyl-L-homoserine (R01777, EC 2.3.1.46). Catalysed by homoserine O-acetyltransferase/O-succinyltransferase: KNJ79_22130.
- Pectate <=> 4-(4-Deoxy-alpha-D-gluc-4-enuronosyl)-D-galacturonate. Pectate <=> 4-(4-Deoxy-alpha-D-gluc-4-enuronosyl)-D-galacturonate + Pectate (R02361, EC 4.2.2.2). Catalysed by pectate lyase: KNJ79_00860.
- D-Mannonate <=> D-Fructuronate. D-Mannonate + NAD+ <=> D-Fructuronate + NADH + H+ (R02454, EC 1.1.1.57). Catalysed by fructuronate reductase: KNJ79_12355.
- epsilon-Caprolactone <=> 6-Hydroxyhexanoic acid. epsilon-Caprolactone + H2O <=> 6-Hydroxyhexanoic acid (R03751, EC 3.1.1.17). Catalysed by gluconolactonase: KNJ79_16940.
- N-Succinyl-LL-2,6-diaminoheptanedioate <=> LL-2,6-Diaminoheptanedioate. N-Succinyl-LL-2,6-diaminoheptanedioate + H2O <=> Succinate + LL-2,6-Diaminoheptanedioate (R02734, EC 3.5.1.18). Catalysed by succinyl-diaminopimelate desuccinylase: dapE (KNJ79_18560).
- LL-2,6-Diaminoheptanedioate <=> meso-2,6-Diaminoheptanedioate (R02735, EC 5.1.1.7). Catalysed by diaminopimelate epimerase: dapF (KNJ79_03375).
- meso-2,6-Diaminoheptanedioate <=> L-Lysine. meso-2,6-Diaminoheptanedioate <=> L-Lysine + CO2 (R00451, EC 4.1.1.20). Catalysed by diaminopimelate decarboxylase: lysA (KNJ79_04305), KNJ79_14075.
- Vanillate <=> 3,4-Dihydroxybenzoate. Vanillate + Oxygen + NADH + H+ <=> 3,4-Dihydroxybenzoate + NAD+ + H2O + Formaldehyde (R05274, EC 1.14.13.82). Catalysed by vanillate monooxygenase: KNJ79_13900.
- 2-Carboxy-2,5-dihydro-5-oxofuran-2-acetate <=> 3-Carboxy-cis,cis-muconate (R03307, EC 5.5.1.2). Catalysed by 3-carboxy-cis,cis-muconate cycloisomerase: KNJ79_18270.
- 2-Carboxy-2,5-dihydro-5-oxofuran-2-acetate <=> 2-Oxo-2,3-dihydrofuran-5-acetate. 2-Carboxy-2,5-dihydro-5-oxofuran-2-acetate <=> 2-Oxo-2,3-dihydrofuran-5-acetate + CO2 (R03470, EC 4.1.1.44). Catalysed by 3-oxoadipate enol-lactonase / 4-carboxymuconolactone decarboxylase: pcaD.
- D-Allose 6-phosphate <=> D-Allulose 6-phosphate (R09030, EC 5.3.1.6). Catalysed by ribose 5-phosphate isomerase B: rpiB.
- 3-Hydroxy-3-(4-methylpent-3-en-1-yl)glutaryl-CoA <=> 7-Methyl-3-oxo-6-octenoyl-CoA. 3-Hydroxy-3-(4-methylpent-3-en-1-yl)glutaryl-CoA <=> 7-Methyl-3-oxo-6-octenoyl-CoA + Acetate (R08090, EC 4.1.3.4). Catalysed by hydroxymethylglutaryl-CoA lyase: KNJ79_06975.
- (2E)-5-Methylhexa-2,4-dienoyl-CoA <=> 3-Hydroxy-5-methylhex-4-enoyl-CoA. (2E)-5-Methylhexa-2,4-dienoyl-CoA + H2O <=> 3-Hydroxy-5-methylhex-4-enoyl-CoA (R08093, EC 4.2.1.17). Catalysed by enoyl-CoA hydratase: KNJ79_01410.
- 2,6-Dichlorohydroquinone <=> 2-Chloromaleylacetate. 2,6-Dichlorohydroquinone + Oxygen + H2O <=> 2-Chloromaleylacetate + Hydrochloric acid (R05408, EC 1.13.11.-). Catalysed by 2,6-dichloro-p-hydroquinone 1,2-dioxygenase: KNJ79_18410.
- 2-Chloromaleylacetate <=> 2-Maleylacetate. 2-Chloromaleylacetate + NADH <=> 2-Maleylacetate + NAD+ + Cl- (R05355, EC 1.3.1.32). Catalysed by maleylacetate reductase: KNJ79_17970, KNJ79_17980, KNJ79_21075.
- O-Phospho-L-serine <=> 3-Phosphonooxypyruvate. O-Phospho-L-serine + 2-Oxoglutarate <=> 3-Phosphonooxypyruvate + L-Glutamate (R04173, EC 2.6.1.52). Catalysed by phosphoserine aminotransferase: KNJ79_13270.
- 2,3,4,5-Tetrahydrodipicolinate <=> (2S,4S)-4-Hydroxy-2,3,4,5-tetrahydrodipicolinate. 2,3,4,5-Tetrahydrodipicolinate + NAD+ + H2O <=> (2S,4S)-4-Hydroxy-2,3,4,5-tetrahydrodipicolinate + NADH + H+ (R04198, EC 1.17.1.8). Catalysed by 4-hydroxy-tetrahydrodipicolinate reductase: dapB (KNJ79_18960).
- 2,3,4,5-Tetrahydrodipicolinate <=> (2S,4S)-4-Hydroxy-2,3,4,5-tetrahydrodipicolinate. 2,3,4,5-Tetrahydrodipicolinate + NADP+ + H2O <=> (2S,4S)-4-Hydroxy-2,3,4,5-tetrahydrodipicolinate + NADPH + H+ (R04199, EC 1.17.1.8). Catalysed by 4-hydroxy-tetrahydrodipicolinate reductase: dapB.
- 3-Chloro-cis,cis-muconate <=> Protoanemonin. 3-Chloro-cis,cis-muconate <=> Protoanemonin + Hydrochloric acid + CO2 (R05390, EC 5.5.1.1). Catalysed by muconate cycloisomerase: KNJ79_21035, KNJ79_21060.
- Protoanemonin <=> cis-Acetylacrylate. Protoanemonin + H2O <=> cis-Acetylacrylate (R05510, EC 3.1.1.45). Catalysed by carboxymethylenebutenolidase: KNJ79_17175, KNJ79_21080, KNJ79_21950.
- 2-Hydroxy-2-hydropyrone-4,6-dicarboxylate <=> 2-Pyrone-4,6-dicarboxylate. 2-Hydroxy-2-hydropyrone-4,6-dicarboxylate + NAD+ <=> 2-Pyrone-4,6-dicarboxylate + NADH + H+ (R04278, EC 1.1.1.312). Catalysed by 2-hydroxy-4-carboxymuconate semialdehyde hemiacetal dehydrogenase: KNJ79_13845.
- 2-Pyrone-4,6-dicarboxylate <=> (1E)-4-Oxobut-1-ene-1,2,4-tricarboxylate. 2-Pyrone-4,6-dicarboxylate + H2O <=> (1E)-4-Oxobut-1-ene-1,2,4-tricarboxylate (R04277, EC 3.1.1.57). Catalysed by 2-pyrone-4,6-dicarboxylate lactonase: KNJ79_13885.
- 2-Hydroxy-2-hydropyrone-4,6-dicarboxylate <=> 2-Pyrone-4,6-dicarboxylate. 2-Hydroxy-2-hydropyrone-4,6-dicarboxylate + NADP+ <=> 2-Pyrone-4,6-dicarboxylate + NADPH + H+ (R04279, EC 1.1.1.312). Catalysed by 2-hydroxy-4-carboxymuconate semialdehyde hemiacetal dehydrogenase: KNJ79_13845.
- 2-Bromomaleylacetate <=> 2-Maleylacetate. 2-Bromomaleylacetate + NADH + H+ <=> 2-Maleylacetate + NAD+ + Bromide (R07781, EC 1.3.1.32). Catalysed by maleylacetate reductase: KNJ79_17970, KNJ79_17980, KNJ79_21075.
- 2,3,4,5-Tetrahydrodipicolinate <=> N-Succinyl-2-L-amino-6-oxoheptanedioate. Succinyl-CoA + 2,3,4,5-Tetrahydrodipicolinate + H2O <=> CoA + N-Succinyl-2-L-amino-6-oxoheptanedioate (R04365, EC 2.3.1.117). Catalysed by 2,3,4,5-tetrahydropyridine-2,6-dicarboxylate N-succinyltransferase: dapD (KNJ79_21830).
- N-Succinyl-LL-2,6-diaminoheptanedioate <=> N-Succinyl-2-L-amino-6-oxoheptanedioate. N-Succinyl-LL-2,6-diaminoheptanedioate + 2-Oxoglutarate <=> N-Succinyl-2-L-amino-6-oxoheptanedioate + L-Glutamate (R04475, EC 2.6.1.17). Catalysed by acetylornithine/N-succinyldiaminopimelate aminotransferase: KNJ79_10290.
- 4-Carboxy-4-hydroxy-2-oxoadipate <=> (1E,3E)-4-Hydroxybuta-1,3-diene-1,2,4-tricarboxylate. 4-Carboxy-4-hydroxy-2-oxoadipate <=> (1E)-4-Oxobut-1-ene-1,2,4-tricarboxylate + H2O (R04478, EC 4.2.1.83). Catalysed by 4-oxalmesaconate hydratase: KNJ79_13860.
- (1E,3E)-4-Hydroxybuta-1,3-diene-1,2,4-tricarboxylate <=> (1E)-4-Oxobut-1-ene-1,2,4-tricarboxylate. (1E)-4-Oxobut-1-ene-1,2,4-tricarboxylate <=> (1E,3E)-4-Hydroxybuta-1,3-diene-1,2,4-tricarboxylate (R07839, EC 5.3.2.8). Catalysed by 4-oxalomesaconate tautomerase: KNJ79_13880.
- cis-4-Carboxymethylenebut-2-en-4-olide <=> 2-Maleylacetate. cis-4-Carboxymethylenebut-2-en-4-olide + H2O <=> 2-Maleylacetate (R03893, EC 3.1.1.45). Catalysed by carboxymethylenebutenolidase: KNJ79_17175, KNJ79_21080, KNJ79_21950.
- 1,2-Dichloroethane <=> 2-Chloroethanol. 1,2-Dichloroethane + H2O <=> 2-Chloroethanol + Hydrochloric acid (R05284, EC 3.8.1.5). Catalysed by haloalkane dehalogenase: KNJ79_19310.
- Chloroacetaldehyde <=> Chloroacetic acid. Chloroacetaldehyde + NAD+ + H2O <=> Chloroacetic acid + NADH + H+ (R05286, EC 1.2.1.3). Catalysed by aldehyde dehydrogenase (NAD+): KNJ79_03860.
- Chloroacetic acid <=> Glycolate. Chloroacetic acid + H2O <=> Glycolate + Hydrochloric acid (R05287, EC 3.8.1.2). Catalysed by 2-haloacid dehalogenase: KNJ79_18760.
- 4-Methylmuconolactone <=> 3-Methyl-cis,cis-hexadienedioate (R05300, EC 5.5.1.1). Catalysed by muconate cycloisomerase: KNJ79_21035, KNJ79_21060.
- trans-1,3-Dichloropropene <=> trans-3-Chloro-2-propene-1-ol. trans-1,3-Dichloropropene + H2O <=> trans-3-Chloro-2-propene-1-ol + Hydrochloric acid (R05367, EC 3.8.1.5). Catalysed by haloalkane dehalogenase: KNJ79_19310.
- trans-3-Chloro-2-propene-1-ol <=> trans-3-Chloroallyl aldehyde. trans-3-Chloro-2-propene-1-ol + NAD+ <=> trans-3-Chloroallyl aldehyde + NADH + H+ (R05233, EC 1.1.1.1). Catalysed by S-(hydroxymethyl)glutathione dehydrogenase / alcohol dehydrogenase: KNJ79_01370, KNJ79_12730.
- trans-3-Chloroallyl aldehyde <=> trans-3-Chloroacrylic acid. trans-3-Chloroallyl aldehyde + H2O <=> trans-3-Chloroacrylic acid + 2 H+ (R05237, EC 1.2.1.3). Catalysed by aldehyde dehydrogenase (NAD+): KNJ79_03860.
- cis-1,3-Dichloropropene <=> cis-3-Chloro-2-propene-1-ol. cis-1,3-Dichloropropene + H2O <=> cis-3-Chloro-2-propene-1-ol + Hydrochloric acid (R05368, EC 3.8.1.5). Catalysed by haloalkane dehalogenase: KNJ79_19310.
- cis-3-Chloro-2-propene-1-ol <=> cis-3-Chloroallyl aldehyde. cis-3-Chloro-2-propene-1-ol + NAD+ <=> cis-3-Chloroallyl aldehyde + NADH + H+ (R05234, EC 1.1.1.1). Catalysed by S-(hydroxymethyl)glutathione dehydrogenase / alcohol dehydrogenase: KNJ79_01370, KNJ79_12730.
- cis-3-Chloroallyl aldehyde <=> cis-3-Chloroacrylic acid. cis-3-Chloroallyl aldehyde + H2O <=> cis-3-Chloroacrylic acid + 2 H+ (R05238, EC 1.2.1.3). Catalysed by aldehyde dehydrogenase (NAD+): KNJ79_03860.
- Lindane <=> gamma-Pentachlorocyclohexene. Lindane <=> gamma-Pentachlorocyclohexene + Hydrochloric acid (R05386, EC 4.5.1.-). Catalysed by gamma-hexachlorocyclohexane dehydrochlorinase: KNJ79_19675.
- gamma-Pentachlorocyclohexene <=> 1,3,4,6-Tetrachloro-1,4-cyclohexadiene. gamma-Pentachlorocyclohexene <=> 1,3,4,6-Tetrachloro-1,4-cyclohexadiene + Hydrochloric acid (R05387, EC 4.5.1.-). Catalysed by gamma-hexachlorocyclohexane dehydrochlorinase: KNJ79_19675.
- 1,3,4,6-Tetrachloro-1,4-cyclohexadiene <=> 2,4,5-Trichloro-2,5-cyclohexadiene-1-ol. 1,3,4,6-Tetrachloro-1,4-cyclohexadiene + H2O <=> 2,4,5-Trichloro-2,5-cyclohexadiene-1-ol + Hydrochloric acid (R05369, EC 3.8.1.5). Catalysed by haloalkane dehalogenase: KNJ79_19310.
- 2,4,5-Trichloro-2,5-cyclohexadiene-1-ol <=> 2,5-Dichloro-2,5-cyclohexadiene-1,4-diol. 2,4,5-Trichloro-2,5-cyclohexadiene-1-ol + H2O <=> 2,5-Dichloro-2,5-cyclohexadiene-1,4-diol + Hydrochloric acid (R05370, EC 3.8.1.5). Catalysed by haloalkane dehalogenase: KNJ79_19310.
- 2,5-Dichloro-2,5-cyclohexadiene-1,4-diol <=> 2,5-Dichlorohydroquinone. 2,5-Dichloro-2,5-cyclohexadiene-1,4-diol + NAD+ <=> 2,5-Dichlorohydroquinone + NADH + H+ (R05243, EC 1.3.1.-). Catalysed by 2,5-dichloro-2,5-cyclohexadiene-1,4-diol dehydrogenase 1: KNJ79_19480, KNJ79_19735; 2,5-dichloro-2,5-cyclohexadiene-1,4-diol dehydrogenase 2: KNJ79_19670.
- 2,5-Dichlorohydroquinone <=> Chlorohydroquinone. 2,5-Dichlorohydroquinone + 2 Glutathione <=> Chlorohydroquinone + Glutathione disulfide + Hydrochloric acid (R05269, EC 2.5.1.-). Catalysed by 2,5-dichlorohydroquinone reductive dechlorinase: linD.
- 2,4-Dichlorophenol <=> 3,5-Dichlorocatechol. 2,4-Dichlorophenol + Oxygen + NADPH + H+ <=> 3,5-Dichlorocatechol + NADP+ + H2O (R03997, EC 1.14.13.20). Catalysed by 2,4-dichlorophenol 6-monooxygenase: KNJ79_21045.
- 2-Hydroxy-6-oxoocta-2,4,7-trienoate <=> 2-Hydroxy-2,4-pentadienoate + Acrylic acid. 2-Hydroxy-6-oxoocta-2,4,7-trienoate + H2O <=> 2-Hydroxy-2,4-pentadienoate + Acrylic acid (R05362, EC 3.7.1.9). Catalysed by 2-hydroxymuconate-semialdehyde hydrolase: KNJ79_00740.
- Phenylpropanoate <=> cis-3-(Carboxy-ethyl)-3,5-cyclo-hexadiene-1,2-diol. Phenylpropanoate + Oxygen + NADH + H+ <=> cis-3-(Carboxy-ethyl)-3,5-cyclo-hexadiene-1,2-diol + NAD+ (R06782, EC 1.14.12.19). Catalysed by 3-phenylpropionate/trans-cinnamate dioxygenase ferredoxin reductase component: KNJ79_07025, KNJ79_21065.
- 4-Chlorophenol <=> 4-Chlorocatechol. 4-Chlorophenol + Oxygen + NADPH + H+ <=> 4-Chlorocatechol + NADP+ + H2O (R05441, EC 1.14.13.20). Catalysed by 2,4-dichlorophenol 6-monooxygenase: KNJ79_21045.
- cis-2-Chloro-4-carboxymethylenebut-2-en-1,4-olide <=> 2-Chloromaleylacetate. cis-2-Chloro-4-carboxymethylenebut-2-en-1,4-olide + H2O <=> 2-Chloromaleylacetate (R05511, EC 3.1.1.45). Catalysed by carboxymethylenebutenolidase: KNJ79_17175, KNJ79_21080, KNJ79_21950.
- trans-4-Carboxymethylenebut-2-en-4-olide <=> 2-Maleylacetate. trans-4-Carboxymethylenebut-2-en-4-olide + H2O <=> 2-Maleylacetate (R06838, EC 3.1.1.45). Catalysed by carboxymethylenebutenolidase: KNJ79_17175, KNJ79_21080, KNJ79_21950.
- D-Mannonate <=> 2-Dehydro-3-deoxy-D-gluconate. D-Mannonate <=> 2-Dehydro-3-deoxy-D-gluconate + H2O (R05606, EC 4.2.1.8). Catalysed by mannonate dehydratase: KNJ79_12225.
- N-Cyclohexylformamide <=> Cyclohexyl isocyanide. N-Cyclohexylformamide <=> Cyclohexyl isocyanide + H2O (R05771, EC 4.2.1.103). Catalysed by cyclohexyl-isocyanide hydratase: KNJ79_03975.
- 2,5-Dichloro-carboxymethylenebut-2-en-4-olide <=> 2,5-Dichloro-4-oxohex-2-enedioate. 2,5-Dichloro-carboxymethylenebut-2-en-4-olide + H2O <=> 2,5-Dichloro-4-oxohex-2-enedioate (R06835, EC 3.1.1.45). Catalysed by carboxymethylenebutenolidase: KNJ79_17175, KNJ79_21080, KNJ79_21950.
- 2,5-Dichloro-4-oxohex-2-enedioate <=> 2-Chloro-3-oxoadipate. 2,5-Dichloro-4-oxohex-2-enedioate + 2 NADH + 2 H+ <=> 2-Chloro-3-oxoadipate + Hydrochloric acid + 2 NAD+ (R06848, EC 1.3.1.32). Catalysed by maleylacetate reductase: KNJ79_17970, KNJ79_17980, KNJ79_21075.
- 1-Hydroxymethylnaphthalene <=> 1-Naphthaldehyde. 1-Hydroxymethylnaphthalene + NAD+ <=> 1-Naphthaldehyde + NADH + H+ (R06917, EC 1.1.1.1). Catalysed by S-(hydroxymethyl)glutathione dehydrogenase / alcohol dehydrogenase: KNJ79_01370, KNJ79_12730.
- (2-Naphthyl)methanol <=> 2-Naphthaldehyde. (2-Naphthyl)methanol + NAD+ <=> 2-Naphthaldehyde + NADH + H+ (R06927, EC 1.1.1.1). Catalysed by S-(hydroxymethyl)glutathione dehydrogenase / alcohol dehydrogenase: KNJ79_01370, KNJ79_12730.
- beta-1,2,3,4,5,6-Hexachlorocyclohexane <=> beta-2,3,4,5,6-Pentachlorocyclohexanol. beta-1,2,3,4,5,6-Hexachlorocyclohexane + H2O <=> beta-2,3,4,5,6-Pentachlorocyclohexanol + Hydrochloric acid (R07669, EC 3.8.1.5). Catalysed by haloalkane dehalogenase: KNJ79_19310.
- beta-2,3,4,5,6-Pentachlorocyclohexanol <=> beta-2,3,5,6-Tetrachloro-1,4-cyclohexanediol. beta-2,3,4,5,6-Pentachlorocyclohexanol + H2O <=> beta-2,3,5,6-Tetrachloro-1,4-cyclohexanediol + Hydrochloric acid (R07670, EC 3.8.1.5). Catalysed by haloalkane dehalogenase: KNJ79_19310.
- Thiobenzamide <=> Thiobenzamide S-oxide. Thiobenzamide + Oxygen + NADPH + H+ <=> Thiobenzamide S-oxide + NADP+ + H2O (R07836, EC 1.14.13.-). Catalysed by monooxygenase: KNJ79_04595.
- Thiobenzamide S-oxide <=> Thiobenzamide S,S-dioxide. Thiobenzamide S-oxide + NADPH + H+ + Oxygen <=> Thiobenzamide S,S-dioxide + NADP+ + H2O (R07837, EC 1.14.13.-). Catalysed by monooxygenase: KNJ79_04595.
- 5-Fluoromuconolactone <=> 2-Maleylacetate. 5-Fluoromuconolactone + H2O <=> 2-Maleylacetate + Hydrofluoric acid (R08120, EC 3.1.1.45). Catalysed by carboxymethylenebutenolidase: KNJ79_17175, KNJ79_21080, KNJ79_21950.
- 3-Fluoro-cis,cis-muconate <=> 4-Fluoromuconolactone (R08116, EC 5.5.1.1). Catalysed by muconate cycloisomerase: KNJ79_21035, KNJ79_21060.
- 4-Fluoromuconolactone <=> 2-Maleylacetate. 4-Fluoromuconolactone + H2O <=> 2-Maleylacetate + Hydrofluoric acid (R08121, EC 3.1.1.45). Catalysed by carboxymethylenebutenolidase: KNJ79_17175, KNJ79_21080, KNJ79_21950.
- 2,3,5-Trichlorodienelactone <=> 2,3,5-Trichloromaleylacetate. 2,3,5-Trichlorodienelactone + H2O <=> 2,3,5-Trichloromaleylacetate (R09136, EC 3.1.1.45). Catalysed by carboxymethylenebutenolidase: KNJ79_17175, KNJ79_21080, KNJ79_21950.
- 2,3,5-Trichloromaleylacetate <=> 2,4-Dichloro-3-oxoadipate. 2,3,5-Trichloromaleylacetate + 2 NADH + 2 H+ <=> 2,4-Dichloro-3-oxoadipate + 2 NAD+ + Hydrochloric acid (R09137, EC 1.3.1.32). Catalysed by maleylacetate reductase: KNJ79_17970, KNJ79_17980, KNJ79_21075.
- 2,3,5-Trichloromaleylacetate <=> 2,4-Dichloro-3-oxoadipate. 2,3,5-Trichloromaleylacetate + 2 NADPH + 2 H+ <=> 2,4-Dichloro-3-oxoadipate + 2 NADP+ + Hydrochloric acid (R09138, EC 1.3.1.32). Catalysed by maleylacetate reductase: KNJ79_17970, KNJ79_17980, KNJ79_21075.
- 3-Chloro-2-methyldienelactone <=> 3-Chloro-2-methylmaleylacetate. 3-Chloro-2-methyldienelactone + H2O <=> 3-Chloro-2-methylmaleylacetate (R09220, EC 3.1.1.45). Catalysed by carboxymethylenebutenolidase: KNJ79_17175, KNJ79_21080, KNJ79_21950.
- 2-Chloro-5-methyl-cis-dienelactone <=> 2-Chloro-5-methylmaleylacetate. 2-Chloro-5-methyl-cis-dienelactone + H2O <=> 2-Chloro-5-methylmaleylacetate (R09222, EC 3.1.1.45). Catalysed by carboxymethylenebutenolidase: KNJ79_17175, KNJ79_21080, KNJ79_21950.
- 2-Chloro-5-methylmaleylacetate <=> 5-Methylmaleylacetate. 2-Chloro-5-methylmaleylacetate + NADH + H+ <=> 5-Methylmaleylacetate + NAD+ + Hydrochloric acid (R09223, EC 1.3.1.32). Catalysed by maleylacetate reductase: KNJ79_17970, KNJ79_17980, KNJ79_21075.
- 5-Methylmaleylacetate <=> 2-Methyl-3-oxoadipate. 5-Methylmaleylacetate + NADH + H+ <=> 2-Methyl-3-oxoadipate + NAD+ (R09224, EC 1.3.1.32). Catalysed by maleylacetate reductase: KNJ79_17970, KNJ79_17980, KNJ79_21075.
- 3-O-Methylgallate <=> 2-Pyrone-4,6-dicarboxylate. 3-O-Methylgallate + Oxygen <=> 2-Pyrone-4,6-dicarboxylate + Methanol (R04280, EC 1.13.11.8). Catalysed by protocatechuate 4,5-dioxygenase, alpha chain: ligA; protocatechuate 4,5-dioxygenase, beta chain: KNJ79_13850.
- Gallate <=> (1E)-4-Oxobut-1-ene-1,2,4-tricarboxylate. Gallate + Oxygen <=> (1E)-4-Oxobut-1-ene-1,2,4-tricarboxylate (R09565, EC 1.13.11.8). Catalysed by protocatechuate 4,5-dioxygenase, alpha chain: ligA; protocatechuate 4,5-dioxygenase, beta chain: KNJ79_13850.
- 3-O-Methylgallate <=> 4-Carboxy-2-hydroxy-6-methoxy-6-oxohexa-2,4-dienoate. 3-O-Methylgallate + Oxygen <=> 4-Carboxy-2-hydroxy-6-methoxy-6-oxohexa-2,4-dienoate (R09272, EC 1.13.11.8). Catalysed by protocatechuate 4,5-dioxygenase, alpha chain: ligA; protocatechuate 4,5-dioxygenase, beta chain: KNJ79_13850.
- D-erythro-3-Hydroxyaspartate <=> Glyoxylate + Glycine. D-erythro-3-Hydroxyaspartate <=> Glycine + Glyoxylate (R09718, EC 4.1.3.41). Catalysed by 3-hydroxy-D-aspartate aldolase: KNJ79_19045.
- 1D-chiro-Inositol <=> 1-Keto-D-chiro-inositol. 1D-chiro-Inositol + NAD+ <=> 1-Keto-D-chiro-inositol + NADH + H+ (R09951, EC 1.1.1.369). Catalysed by myo-inositol 2-dehydrogenase / D-chiro-inositol 1-dehydrogenase: iolG.

Other genes on the map:
- KNJ79_09830: CoA transferase [K01796; EC 5.1.99.4]
- kduI (KNJ79_12425): 5-dehydro-4-deoxy-D-glucuronate isomerase [K01815; EC 5.3.1.17]
- KNJ79_13915: p-hydroxycinnamoyl CoA hydratase/lyase [K18383; EC 4.1.2.61]

Modules complete in this genome:
- Ectoine biosynthesis, aspartate => ectoine (M00033)
- Pentose phosphate pathway, non-oxidative phase, fructose-6P => ribose-5P (M00007)
- Assimilatory nitrate reduction, nitrate => ammonia (M00531)
- Phosphate acetyltransferase-acetate kinase pathway, acetyl-CoA => acetate (M00579)
- CAM (Crassulacean acid metabolism), dark (M00168)
- CAM (Crassulacean acid metabolism), light (M00169)

Related pathways:
- Glycolysis / Gluconeogenesis; Citrate cycle (TCA cycle); Pentose phosphate pathway; Pentose and glucuronate interconversions; Fructose and mannose metabolism; Ascorbate and aldarate metabolism; Purine metabolism; Glycine, serine and threonine metabolism; Lysine biosynthesis; Lysine degradation; Tyrosine metabolism; Phenylalanine metabolism; Chlorocyclohexane and chlorobenzene degradation; Benzoate degradation; Fluorobenzoate degradation; Inositol phosphate metabolism; Pyruvate metabolism; Dioxin degradation; Xylene degradation; Toluene degradation; Polycyclic aromatic hydrocarbon degradation; Chloroalkane and chloroalkene degradation; Naphthalene degradation; Aminobenzoate degradation; Glyoxylate and dicarboxylate metabolism; Nitrotoluene degradation; Styrene degradation; Methane metabolism; Carbon fixation by Calvin cycle; Other carbon fixation pathways; Vitamin B6 metabolism; Nicotinate and nicotinamide metabolism; Pinene, camphor and geraniol degradation; Nitrogen metabolism; Sulfur metabolism; Caprolactam degradation; Steroid degradation
